filtered-Reactions.tbl (DriesClose/Validation-PaRMMoSaHN): ubiquinol-6 biosynthesis from 4-hydroxybenzoate (eukaryotic)
Organism: an organism or community that the file does not name
4 reactions and 1 gene.

1. rxn03391 (rxn03391_c0), EC 2.1.1.201
   S-Adenosyl-L-methionine + 2-Hexaprenyl-6-methoxy-1,4-benzoquinone -> H+ + S-Adenosyl-homocysteine + 2-Hexaprenyl-3-methyl-6-methoxy-1,4-benzoquinone  (cytosol)
   Genes: KDHFCO_03975

2. rxn03397_c0, EC 2.1.1.201
   S-Adenosyl-L-methionine + 2-Octaprenyl-6-methoxy-1,4-benzoquinone -> H+ + S-Adenosyl-homocysteine + 2-Octaprenyl-3-methyl-6-methoxy-1,4-benzoquinone  (cytosol)
   Genes: KDHFCO_03975

3. 2-Octaprenyl-6-methoxy-benzoquinol methylase (rxn09039_c0), EC 2.1.1.201
   S-Adenosyl-L-methionine + 2-Octaprenyl-6-methoxy-1,4-benzoquinol -> H+ + S-Adenosyl-homocysteine + 2-Octaprenyl3-methyl-6-methoxy- 1,4-benzoquinol  (cytosol)
   Genes: KDHFCO_03975

4. R08774 (rxn15783_c0), EC 2.1.1.201
   S-Adenosyl-L-methionine + 2-Polyprenyl-6-methoxy-1,4-benzoquinone -> H+ + S-Adenosyl-homocysteine + 2-Polyprenyl-3-methyl-6-methoxy-1,4-benzoquinone  (cytosol)
   Genes: KDHFCO_03975